One subsystem of AGORA2 Acinetobacter baumannii AB 1594 8, a genome-scale metabolic model of Acinetobacter baumannii AB 1594 8, version 2.01: 56 reactions and 32 genes.

1. Adenylate Kinase, EC 2.7.4.3
   AMP + ATP <=> 2 ADP  (cytosol)
   Genes: 1221247.3.913_17.peg

2. adenylate kinase (Inorganic triphosphate), EC 2.7.4.3
   AMP + triphosphate(5-) <=> ADP + Diphosphate  (cytosol)
   Genes: B743_RS0104805

3. Adentylate Kinase (GTP), EC 2.7.4.10, 2.7.4.4
   AMP + GTP <=> ADP + GDP  (cytosol)
   Genes: 1221247.3.913_17.peg

4. Adenylate Cyclase, EC 4.6.1.1
   ATP => 3,5-cyclic AMP(1-) + Diphosphate  (cytosol)
   Genes: (B743_RS0105030 or B743_RS0116570) or (B743_RS0105030 or B743_RS0116570)

5. ADPribose Diphosphatase, EC 3.6.1.13
   ADPribose + H2O => AMP + 2 H+ + alpha-D-Ribose 5-phosphate  (cytosol)
   Genes: B743_RS0114685

6. Adenylosuccinate Synthase, EC 6.3.4.4
   L-aspartate + GTP + IMP => N6-(1,2-Dicarboxyethyl)-AMP + GDP + 2 H+ + phosphate  (cytosol)
   Genes: 1221247.3.31.peg

7. Ap4A hydrolase, EC 3.6.1.41
   P(1),P(4)-bis(5-adenosyl) tetraphosphate(4-) + H2O => 2 ADP + 2 H+  (cytosol)
   Genes: B743_RS0101445

8. 3, 5-Bisphosphate Nucleotidase, EC 3.1.3.7, 3.1.3.97
   H2O + adenosine 3,5-bismonophosphate(4-) => AMP + phosphate  (cytosol)
   Genes: B743_RS0116520

9. Cytidylate Kinase (CMP), EC 2.7.4.14, 2.7.4.25
   ATP + CMP <=> ADP + CDP  (cytosol)
   Genes: B743_RS0104660

10. adenylate kinase (CTP)
   AMP + CTP <=> ADP + CDP  (cytosol)
   Genes: 1221247.3.913_17.peg

11. Nucleoside-Diphosphate Kinase (ATP:CDP), EC 2.7.4.6
   ATP + CDP <=> ADP + CTP  (cytosol)
   Genes: B743_RS0117090

12. dCTP deaminase, EC 3.5.4.13
   CTP + H2O + H+ => Ammonium + UTP  (cytosol)
   Genes: B743_RS0106040

13. CTP Synthase (NH3), EC 6.3.4.2
   ATP + Ammonium + UTP => ADP + CTP + 2 H+ + phosphate  (cytosol)
   Genes: B743_RS0103530

14. Nucleoside-Diphosphate Kinase (ATP:UDP), EC 2.7.4.6
   ATP + UDP <=> ADP + UTP  (cytosol)
   Genes: 1221247.3.3239_16.peg

15. Uridine triphosphate:AMP phosphotransferase, EC 2.7.4.10
   AMP + UTP <=> ADP + UDP  (cytosol)
   Genes: 1221247.3.913_17.peg

16. Ribonucleoside-Diphosphate Reductase (CDP), EC 1.17.4.1
   CDP + Reduced thioredoxin => dCDP + H2O + Oxidized thioredoxin  (cytosol)
   Genes: B743_RS0103155 or B743_RS0103145

17. adenylate kinase (dCTP)
   AMP + dCTP <=> ADP + dCDP  (cytosol)
   Genes: 1221247.3.913_17.peg

18. Cytidylate Kinase (dCMP), EC 2.7.4.13, 2.7.4.14, 2.7.4.25
   ATP + dCMP <=> ADP + dCDP  (cytosol)
   Genes: B743_RS0104660

19. Nucleoside-Diphosphate Kinase (ATP:dCDP), EC 2.7.4.6
   ATP + dCDP <=> ADP + dCTP  (cytosol)
   Genes: B743_RS0117090

20. dCTP deaminase, EC 3.5.4.13
   dCTP + H2O + H+ => dUTP + Ammonium  (cytosol)
   Genes: B743_RS0106040

21. adenylate kinase (dUTP)
   AMP + dUTP <=> ADP + dUDP  (cytosol)
   Genes: 1221247.3.913_17.peg

22. Nucleoside-Diphosphate Kinase (ATP:dUDP), EC 2.7.4.6
   ATP + dUDP <=> ADP + dUTP  (cytosol)
   Genes: B743_RS0117090

23. Deoxyguanylate Kinase (dGMP:ATP), EC 2.7.4.12, 2.7.4.13, 2.7.4.8
   ATP + dGMP <=> ADP + dGDP  (cytosol)
   Genes: B743_RS0113215

24. adenylate kinase (dGTP)
   AMP + dGTP <=> ADP + dGDP  (cytosol)
   Genes: 1221247.3.913_17.peg

25. Nucleoside-Diphosphate Kinase (ATP:dGDP), EC 2.7.4.6
   ATP + dGDP <=> ADP + dGTP  (cytosol)
   Genes: B743_RS0117090

26. Deoxyuridine Phosphorylase, EC 2.4.2.1, 2.4.2.2, 2.4.2.3, 2.4.2.4
   Deoxyuridine + phosphate <=> 2-Deoxy-D-ribose 1-phosphate + uracil  (cytosol)
   Genes: B743_RS0113690

27. hypoxanthine dehydrogenase, EC 1.17.1.4
   H2O + Hypoxanthine + NAD+ => H+ + NADH + Xanthine  (cytosol)
   Genes: B743_RS0103035 or B743_RS0103040 or B743_RS0103040

28. Purine-Nucleoside Phosphorylase (Xanthosine), EC 2.4.2.-, 2.4.2.1
   phosphate + xanthosine <=> alpha-D-Ribose 1-phosphate + Xanthine  (cytosol)
   Genes: B743_RS0113690

29. Purine-Nucleoside Phosphorylase (Adenosine), EC 2.4.2.1
   Adenosine + phosphate <=> Adenine + alpha-D-Ribose 1-phosphate  (cytosol)
   Genes: B743_RS0113690

30. IMP Dehydrogenase, EC 1.1.1.205
   H2O + IMP + NAD+ => H+ + NADH + Xanthosine 5-phosphate  (cytosol)
   Genes: 1221247.3.1321_21.peg

31. GMP Synthase, EC 6.3.5.2
   ATP + L-glutamine + H2O + Xanthosine 5-phosphate => AMP + L-glutamate + GMP + 2 H+ + Diphosphate  (cytosol)
   Genes: 1221247.3.1308_17.peg or 1221247.3.1928_17.peg

32. Guanylate Kinase (GMP:ATP), EC 2.7.4.8
   ATP + GMP <=> ADP + GDP  (cytosol)
   Genes: B743_RS0113215

33. guanylate kinase (GMPdATP), EC 2.7.4.8
   dATP + GMP <=> dADP + GDP  (cytosol)
   Genes: B743_RS0113215

34. adenylate kinase (dATP)
   AMP + dATP <=> ADP + dADP  (cytosol)
   Genes: 1221247.3.913_17.peg

35. Nucleoside-Diphosphate Kinase (ATP:dADP), EC 2.7.4.6
   ATP + dADP <=> ADP + dATP  (cytosol)
   Genes: B743_RS0117090

36. ATP:AMP Phosphotransferase Ec:2.7.4.11
   ATP + dAMP(2-) <=> ADP + dADP  (cytosol)
   Genes: B743_RS0104805

37. 5-Nucleotidase (GMP), EC 3.1.3.5
   GMP + H2O => Guanosine + phosphate  (cytosol)
   Genes: B743_RS0108450

38. 5-Nucleotidase (XMP), EC 3.1.3.5
   H2O + Xanthosine 5-phosphate => phosphate + xanthosine  (cytosol)
   Genes: B743_RS0108450

39. Nucleoside-Diphosphate Kinase (ATP:GDP), EC 2.7.4.6
   ATP + GDP <=> ADP + GTP  (cytosol)
   Genes: B743_RS0117090

40. 5-Nucleotidase (dAMP), EC 3.1.3.5, 3.1.3.89
   dAMP(2-) + H2O => 2-deoxyadenosine + phosphate  (cytosol)
   Genes: B743_RS0108450

41. Deoxyadenosine Deaminase, EC 3.5.4.4
   2-deoxyadenosine + H2O + H+ => Deoxyinosine + Ammonium  (cytosol)
   Genes: B743_RS0108050 or B743_RS0109505

42. 5-Nucleotidase (AMP), EC 3.1.3.5
   AMP + H2O => Adenosine + phosphate  (cytosol)
   Genes: B743_RS0108450

43. 5-Nucleotidase (dGMP), EC 3.1.3.5, 3.1.3.89
   dGMP + H2O => Deoxyguanosine + phosphate  (cytosol)
   Genes: B743_RS0108450

44. guanosine-3,5-bis(diphosphate) 3-diphosphatase, EC 3.1.7.2
   H2O + Guanosine 3,5-bis(diphosphate) => GDP + Diphosphate  (cytosol)
   Genes: B743_RS0116115 or B743_RS0113225

45. Ribonucleoside-Diphosphate Reductase (ADP), EC 1.17.4.1
   ADP + Reduced thioredoxin => dADP + H2O + Oxidized thioredoxin  (cytosol)
   Genes: B743_RS0103155 or B743_RS0103145

46. Ribonucleoside-Diphosphate Reductase (GDP), EC 1.17.4.1
   GDP + Reduced thioredoxin => dGDP + H2O + Oxidized thioredoxin  (cytosol)
   Genes: B743_RS0103155 or B743_RS0103145

47. Ribonucleoside-Diphosphate Reductase (UDP), EC 1.17.4.1
   Reduced thioredoxin + UDP => dUDP + H2O + Oxidized thioredoxin  (cytosol)
   Genes: B743_RS0103155 or B743_RS0103145

48. Sulfate Adenylyltransferase, EC 2.7.7.4
   ATP + H+ + sulfate => 5-adenylyl sulfate(2-) + Diphosphate  (cytosol)
   Genes: 1221247.3.1269_9.peg or 1221247.3.2540_10.peg

49. Adenylyl-Sulfate Kinase, EC 2.7.1.25
   5-adenylyl sulfate(2-) + ATP => ADP + H+ + Phosphoadenosine phosphosulfate  (cytosol)
   Genes: 1221247.3.1269_9.peg

50. Thymidylate Synthase, EC 2.1.1.45
   dUMP + 5,10-Methylenetetrahydrofolate => 7,8-Dihydrofolate + dTMP  (cytosol)
   Genes: 1221247.3.3722_20.peg

51. DTMP Kinase, EC 2.7.4.12, 2.7.4.13, 2.7.4.9
   ATP + dTMP => ADP + dTDP  (cytosol)
   Genes: B743_RS0119225 or B743_RS0100435

52. adenylate kinase (dTTP)
   AMP + dTTP <=> ADP + dTDP  (cytosol)
   Genes: 1221247.3.913_17.peg

53. Nucleoside-Diphosphate Kinase (ATP:dTDP), EC 2.7.4.6
   ATP + dTDP <=> ADP + dTTP  (cytosol)
   Genes: B743_RS0117090

54. UMP Kinase, EC 2.7.4.14, 2.7.4.22, 2.7.4.4
   ATP + UMP <=> ADP + UDP  (cytosol)

55. ITPcytidine 5-phosphotransferase, EC 2.7.4.14
   Cytidine + ITP(3-) => CMP + H+ + IDP(3-)  (cytosol)
   Genes: B743_RS0104660

56. Nucleoside-Diphosphate Kinase (ATP:IDP), EC 2.7.4.6
   ATP + IDP(3-) <=> ADP + ITP(3-)  (cytosol)
   Genes: B743_RS0117090

Genes: 1221247.3.913_17.peg, B743_RS0104805, B743_RS0105030, B743_RS0116570, B743_RS0114685, 1221247.3.1269_9.peg, 1221247.3.31.peg, B743_RS0101445, B743_RS0116520, B743_RS0103530, B743_RS0104660, B743_RS0108050, B743_RS0109505, B743_RS0106040, B743_RS0113215, B743_RS0119225, B743_RS0100435, B743_RS0113690, 1221247.3.1308_17.peg, 1221247.3.1928_17.peg, B743_RS0103035, B743_RS0103040, 1221247.3.1321_21.peg, B743_RS0117090, 1221247.3.3239_16.peg, B743_RS0108450, B743_RS0116115, B743_RS0113225, B743_RS0103155, B743_RS0103145, 1221247.3.2540_10.peg, 1221247.3.3722_20.peg

Subsystem: Nucleotide interconversion